Arginine and proline metabolism in an organism or community that the file does not name
Subsystem of bg11-EX_photon_e:5.41-1_b_sunrise_30Context_Model (extrevaro/e-merlin), a genome-scale metabolic model of an organism or community that the file does not name. It holds 30 reactions and 22 genes.
The model file names no subsystems; reactions are grouped by the subsystem or pathway that their identifiers have in BiGG, VMH, KEGG or MetaCyc, so a group may be only a fragment of its pathway.

1. Aminobutyraldehyde dehydrogenase (ABUTD), EC 1.2.1.-, 1.2.1.19, 1.2.1.3
   H2O + NAD+ + 4-Aminobutanal -> 2 H+ + NADH + 4-Aminobutanoate  (cytosol)
   Genes: SGL_RS15360

2. 4-aminobutyrate transaminase (ABTA), EC 2.6.1.19
   4-Aminobutanoate + 2-Oxoglutarate -> L-Glutamate + Succinic semialdehyde  (cytosol)
   Genes: SGL_RS04875

3. Acetylornithine transaminase (ACOTA), EC 2.6.1.11
   N2-Acetyl-L-ornithine + 2-Oxoglutarate <-> L-Glutamate + N-Acetyl-L-glutamate 5-semialdehyde  (cytosol)
   Genes: SGL_RS04875

4. N-acetyl-g-glutamyl-phosphate reductase (AGPR), EC 1.2.1.38
   NADP+ + Phosphate + N-Acetyl-L-glutamate 5-semialdehyde <-> H+ + NADPH + N-Acetyl-L-glutamyl 5-phosphate  (cytosol)
   Genes: SGL_RS15325

5. N-acetylglutamate synthase (ACGS), EC 2.3.1.1
   Acetyl-CoA + L-Glutamate -> H+ + N-Acetyl-L-glutamate + CoA  (cytosol)
   Genes: SGL_RS10330

6. Acetylglutamate kinase (ACGK), EC 2.7.2.8
   ATP C10H12N5O13P3 + N-Acetyl-L-glutamate -> ADP C10H12N5O10P2 + N-Acetyl-L-glutamyl 5-phosphate  (cytosol)
   Genes: SGL_RS05885

7. Glutamate 5-kinase (GLU5K), EC 2.7.2.11
   ATP C10H12N5O13P3 + L-Glutamate -> ADP C10H12N5O10P2 + L-Glutamate 5-phosphate  (cytosol)
   Genes: SGL_RS04550

8. Glutamate-5-semialdehyde dehydrogenase (G5SD), EC 1.2.1.41
   H+ + NADPH + L-Glutamate 5-phosphate -> NADP+ + Phosphate + L-Glutamate 5-semialdehyde  (cytosol)
   Genes: SGL_RS14025 or SGL_RS14505

9. L-glutamate 5-semialdehyde dehydratase (spontaneous) (G5SADs)
   L-Glutamate 5-semialdehyde -> H2O + H+ + 1-Pyrroline-5-carboxylate  (cytosol)

10. Pyrroline-5-carboxylate reductase (P5CR), EC 1.5.1.2
   2 H+ + NADPH + 1-Pyrroline-5-carboxylate -> NADP+ + L-Proline  (cytosol)
   Genes: SGL_RS17305

11. Proline dehydrogenase (PROD2), EC 1.5.-.-, 1.5.99.8
   FAD + L-Proline -> H+ + FADH2 + 1-Pyrroline-5-carboxylate  (cytosol)
   Genes: SGL_RS11170

12. Pyrroline-5-carboxylate reductase(nadh) (P5CRx), EC 1.5.1.2, 1.5.99.8
   2 H+ + NADH + 1-Pyrroline-5-carboxylate -> NAD+ + L-Proline  (cytosol)
   Genes: SGL_RS17305

13. 1-pyrroline-5-carboxylate dehydrogenase (P5CD), EC 1.2.1.88, 1.5.1.12
   2 H2O + NAD+ + 1-Pyrroline-5-carboxylate -> H+ + NADH + L-Glutamate  (cytosol)
   Genes: SGL_RS11170

14. Succinate-semialdehyde dehydrogenase (NADP) (SSALy), EC 1.2.1.16, 1.2.1.79
   H2O + NADP+ + Succinic semialdehyde <-> 2 H+ + NADPH + Succinate  (cytosol)
   Genes: SGL_RS12900

15. GUANIDINOBUTANAMIDE-NH3-RXN (AMID), EC 3.5.1.4
   H2O + 4 Guanidinobutanamide C5H13N4O -> Ammonium + 4 Guanidinobutanoate C5H11N3O2  (cytosol)
   Genes: SGL_RS15160

16. L hydroxyproline reductase  NAD (HPROa), EC 1.5.1.12, 1.5.1.2
   2 H+ + NADH + L 1 Pyrroline 3 hydroxy 5 carboxylate C5H6NO3 -> NAD+ + Trans 4 Hydroxy L proline C5H9NO3  (cytosol)
   Genes: SGL_RS17305

17. L hydroxyproline reductase  NADP (HPROb), EC 1.5.1.12, 1.5.1.2
   2 H+ + NADPH + L 1 Pyrroline 3 hydroxy 5 carboxylate C5H6NO3 -> NADP+ + Trans 4 Hydroxy L proline C5H9NO3  (cytosol)
   Genes: SGL_RS17305

18. Ornithine transaminase (ORNTA), EC 2.6.1.13
   2-Oxoglutarate + Ornithine -> L-Glutamate + L-Glutamate 5-semialdehyde  (cytosol)
   Genes: SGL_RS04875

19. N4 AcetylaminobutanalNAD oxidoreductase (NABTNO), EC 1.2.1.3
   H2O + NAD+ + N4 Acetylaminobutanal C6H11NO2 -> 2 H+ + NADH + 4 Acetamidobutanoate C6H10NO3  (cytosol)
   Genes: SGL_RS15360

20. Ornithine carbamoyltransferase (OCBT), EC 2.1.3.3
   Carbamoyl phosphate + Ornithine <-> H+ + Phosphate + L-Citrulline  (cytosol)
   Genes: SGL_RS16800

21. Argininosuccinate synthase (ARGSS), EC 6.3.4.5
   ATP C10H12N5O13P3 + L-Aspartate + L-Citrulline -> H+ + Diphosphate + AMP C10H12N5O7P + N(omega)-(L-Arginino)succinate  (cytosol)
   Genes: SGL_RS18195

22. Argininosuccinate lyase (ARGSL), EC 4.3.2.1
   N(omega)-(L-Arginino)succinate <-> Fumarate + L-Arginine  (cytosol)
   Genes: SGL_RS05520

23. Arginine decarboxylase (ARGDC), EC 4.1.1.19
   H+ + L-Arginine -> Agmatine + CO2  (cytosol)
   Genes: SGL_RS01915 and SGL_RS17330

24. Agmatinase (AGMT), EC 3.5.3.11
   H2O + Agmatine -> Putrescine + Urea CH4N2O  (cytosol)
   Genes: SGL_RS02550

25. Spermidine synthase (SPMS), EC 2.5.1.16
   Putrescine + S-Adenosylmethioninamine -> H+ + 5-Methylthioadenosine + Spermidine  (cytosol)

26. 5  methylthioadenosine phosphorylase (MTAP), EC 2.4.2.28
   Phosphate + 5-Methylthioadenosine -> Adenine + 5-Methylthio-5-deoxy-D-ribose 1-phosphate  (cytosol)
   Genes: SGL_RS12240

27. 5-methylthioribose-1-phosphate isomerase (MTRI), EC 5.3.1.23
   5-Methylthio-5-deoxy-D-ribose 1-phosphate -> 5-Methylthio-5-deoxy-D-ribulose 1-phosphate  (cytosol)
   Genes: SGL_RS12395

28. Adenosylmethionine decarboxylase (ADMDC), EC 4.1.1.50
   H+ + S-Adenosyl-L-methionine -> CO2 + S-Adenosylmethioninamine  (cytosol)

29. L-1-pyrroline-3-hydroxy-5-carboxylate dehydrogenase (PHCD), EC 1.2.1.88, 1.5.1, 1.5.1.12
   2 H2O + NAD+ + L 1 Pyrroline 3 hydroxy 5 carboxylate C5H6NO3 -> H+ + NADH + L erythro 4 Hydroxyglutamate C5H8NO5  (cytosol)
   Genes: SGL_RS11170

30. L erythro 4 Hydroxyglutamate2 oxoglutarate aminotransferase (EHGLAT), EC 2.6.1.23
   2-Oxoglutarate + L erythro 4 Hydroxyglutamate C5H8NO5 -> L-Glutamate + 4 Hydroxy 2 oxoglutarate C5H4O6  (cytosol)
   Genes: SGL_RS13785 or SGL_RS16530